Pathway: Other glycan degradation - Acinetobacter baumannii SDF
KEGG pathway abm00511
Organism: Acinetobacter baumannii SDF (Prokaryotes > Bacteria > other Gammaproteobacteria > Acinetobacter)
The steps and any description are KEGG's general ones. This genome's genes are matched to them by orthology.
Class: Metabolism > Glycan biosynthesis and metabolism

[Genes]
* hypothetical protein (ABSDF1049): putatuve sialidase protein [K01186; EC 3.2.1.18]
* ABSDF0702: hypothetical protein [K01186; EC 3.2.1.18]
